Cofactor biosynthesis: Thiamine (B1) in an organism or community that the file does not name
Subsystem of iLB1027_lipid (pwendering/respiration_modelling), a genome-scale metabolic model of an organism or community that the file does not name. It holds 16 reactions and 12 genes.

- S-Adenosyl-L-methionine + 5-Amino-1-(5-phospho-D-ribosyl)imidazole → 2 H+ + Formate + 4-Amino-2-methyl-5-phosphomethylpyrimidine + 5-Deoxyadenosine + L-Methionine + Carbon monoxide in the chloroplast. 4-amino-2-methyl-5-phosphomethylpyrimidine synthetase (EC 4.1.99.17), encoded by 308674. Based on homology. Some info doi: 10.3389/fmicb.2012.00375. Detailed mechanism published here: DOI: 10.1002/anie.201003419. 4ampm can also be produced from his and pydx5p by Thi5 but mechanism is unknown. GPR Thi5: 305591.
- ATP + 4-Amino-2-methyl-5-phosphomethylpyrimidine → ADP + 2-Methyl-4-amino-5-hydroxymethylpyrimidine diphosphate in the chloroplast. Phosphomethylpyrimidine kinase (EC 2.7.4.7), encoded by 306506. Based on homology. Multifunctional protein, some info doi: 10.3389/fmicb.2012.00375.
- 2 H+ + 2-Methyl-4-amino-5-hydroxymethylpyrimidine diphosphate + 4-Methyl-5-[2-(phosphonooxy)ethyl]-1,3-thiazole-2-carboxylate → Diphosphate + CO2 + Thiamin monophosphate in the chloroplast. Thiamine-phosphate diphosphorylase (EC 2.5.1.3), encoded by 306506. Based on homology. Multifunctional protein, some info doi: 10.3389/fmicb.2012.00375
- H2O + Thiamin monophosphate → Phosphate + Thiamine in the chloroplast. Thiamine-phosphate phosphohydrolase (EC 3.1.3.2), encoded by 303955. Based on homology. Phosphatase that has a broad specificity; pastid targeting signal doesnt quite align with signalP prediciton (VVAFVA).
- Oxygen + Glycine → Hydrogen peroxide + Iminoglycine in the chloroplast. Glycine oxidase (ThiO) (EC 1.4.3.19), encoded by 308949. Based on homology. Intermediate iminoglycine is used in thiazole synthesis. Some info doi: 10.3389/fmicb.2012.00375
- H2O + Iminoglycine → NH4+ + Glyoxylate in the chloroplast. Glycine oxidase (EC 1.4.3.19), encoded by 308949. Based on homology.
- 1-Deoxy-D-xylulose 5-phosphate + Thiamine biosynthesis intermediate 5 + Iminoglycine → H+ + 2 H2O + Thiamine biosynthesis intermediate 1 + 2-[(2R,5Z)-2-Carboxy-4-methylthiazol-5(2H)-ylidene]ethyl phosphate in the chloroplast. 1-deoxy-D-xylulose 5-phosphate:thiol sulfurtransferase (ThiG) (EC 2.8.1.10), encoded by 500160. Based on homology. Plastid genome encoded.
- 2-[(2R,5Z)-2-Carboxy-4-methylthiazol-5(2H)-ylidene]ethyl phosphate → 4-Methyl-5-[2-(phosphonooxy)ethyl]-1,3-thiazole-2-carboxylate in the chloroplast. Thiazole tautomerase (TenI) (EC 5.3.99.10), encoded by 306036. Based on homology. Multifunctional thiamine synthesis protein 306506 may also be able to perform the reaction.
- H+ + ATP + Thiamine biosynthesis intermediate 1 → Diphosphate + Thiamine biosynthesis intermediate 4 in the chloroplast. ThiS adenylyltransferase sulfur carrier protein (EC 2.7.7.73), encoded by 306034 and YP_874448.1. Based on homology. ThiS is encoded on the plastid genome. Protein not predicted in Pt2 or Pt3.
- NADPH + Thiamine biosynthesis intermediate 3 + Thiamine biosynthesis intermediate 4 → NADP+ + AMP + Thiamine biosynthesis intermediate 2 + Thiamine biosynthesis intermediate 5 in the chloroplast. Thiamine biosynthesis protein ThiI (EC 2.7.7.73), no gene assigned. Needs GPR. Known intermediate for thiamine biosynthesis.
- L-Cysteine + Thiamine biosynthesis intermediate 2 → H+ + L-Alanine + Thiamine biosynthesis intermediate 3 in the chloroplast. Cysteine desulfurase (EC 2.8.1.7), encoded by 306695. Based on homology.
- ATP + Thiamine → H+ + AMP + Thiamin diphosphate in the cytoplasm. Thiamine-pyrophosphokinase (EC 2.7.6.2), encoded by 312056. Based on homology. Thiamine synthesis is chloroplastic but phosphorylation is cytosolic (10.1146/annurev-genet-110410-132544). Some info: doi: 10.3389/fmicb.2012.00375.
- ATP + Thiamin diphosphate → ADP + Thiamin triphosphate in the cytoplasm. Thiamine diphosphate-phosphokinase (EC 2.7.6.2), encoded by 312056. Based on homology. Thiamine synthesis is chloroplastic but phosphorylation is cytosolic (10.1146/annurev-genet-110410-132544). Some info: doi: 10.3389/fmicb.2012.00375.
- H2O + Thiamin triphosphate → H+ + Phosphate + Thiamin diphosphate in the chloroplast. Thiamine-triphosphatase (EC 3.6.1.28), encoded by 306392. Based on homology. Some info: doi: 10.3389/fmicb.2012.00375
- H2O + 4-Amino-5-aminomethyl-2-methylpyrimidine → NH4+ + 4-Amino-5-hydroxymethyl-2-methylpyrimidine in the cytoplasm. Aminopyrimidine aminohydrolase (EC 3.5.99.2), encoded by 301752. Based on homology; Possibly used for thiamine salvage of extracellular thiamine degredation products. Thiaminase activity not biologically relevant. Possible salvage pathway outlined in doi:10.1038/nchembio.2007.13. 4aammp_c is dead-end metabolite. Not clear how it is produced.
- ATP + 4-Amino-5-hydroxymethyl-2-methylpyrimidine → H+ + ADP + 4-Amino-2-methyl-5-phosphomethylpyrimidine in the chloroplast. Thiaminase (EC 2.7.1.49), encoded by 306506. Based on homology. Multifuntional thiamine synthesis protein.